formaldehyde oxidation II (glutathione-dependent) in an organism or community that the file does not name
Subsystem of ecoli_k12-draft (kshitijtandon/fisabio-gapseq-workshop), a genome-scale metabolic model of an organism or community that the file does not name. It holds 4 reactions and 3 genes.

1. S-Formylglutathione hydrolase (rxn00377_c0), EC 3.1.2.12
   H2O + S-Formylglutathione → H+ + GSH + Formate  (cytosol)
   Genes: NP_414889.1 or NP_416659.1

2. S-(hydroxymethyl)glutathione synthase (rxn04791_c0), EC 4.4.1.22
   GSH + Formaldehyde ⇌ S-(Hydroxymethyl)glutathione  (cytosol)

3. S-(hydroxymethyl)glutathione dehydrogenase (rxn04792_c0), EC 1.1.1.284
   NAD + S-(Hydroxymethyl)glutathione → H+ + NADH + S-Formylglutathione  (cytosol)
   Genes: NP_414890.1

4. S-(hydroxymethyl)glutathione:NADP+ oxidoreductase (rxn04938_c0), EC 1.1.1.284
   NADP + S-(Hydroxymethyl)glutathione → H+ + NADPH + S-Formylglutathione  (cytosol)
   Genes: NP_414890.1